Cardiolipin Biosynthesis CL(11:0/i-17:0/i-17:0/i-18:0) (SMP0188506)

Organism: Homo sapiens
Category: Metabolite Pathway / Metabolic

Description
Cardiolipin (CL) is an important component of the inner mitochondrial membrane where it constitutes about 20% of the total lipid composition. It is essential for the optimal function of numerous enzymes that are involved in mitochondrial energy metabolism (Wikipedia). Cardiolipin biosynthesis occurs mainly in the mitochondria, but there also exists an alternative synthesis route for CDP-diacylglycerol that takes place in the endoplasmic reticulum. This second route may supplement this pathway. All membrane-localized enzymes are coloured dark green in the image. First, dihydroxyacetone phosphate (or glycerone phosphate) from glycolysis is used by the cytosolic enzyme glycerol-3-phosphate dehydrogenase [NAD(+)] to synthesize sn-glycerol 3-phosphate. Second, the mitochondrial outer membrane enzyme glycerol-3-phosphate acyltransferase esterifies an acyl-group to the sn-1 position of sn-glycerol 3-phosphate to form 1-acyl-sn-glycerol 3-phosphate (lysophosphatidic acid or LPA). Third, the enzyme 1-acyl-sn-glycerol-3-phosphate acyltransferase converts LPA into phosphatidic acid (PA or 1,2-diacyl-sn-glycerol 3-phosphate) by esterifying an acyl-group to the sn-2 position of the glycerol backbone. PA is then transferred to the inner mitochondrial membrane to continue cardiolipin synthesis. Fourth, magnesium-dependent phosphatidate cytidylyltransferase catalyzes the conversion of PA into CDP-diacylglycerol. Fifth, CDP-diacylglycerol--glycerol-3-phosphate 3-phosphatidyltransferase synthesizes phosphatidylglycerophosphate (PGP). Sixth, phosphatidylglycerophosphatase and protein-tyrosine phosphatase dephosphorylates PGP to form phosphatidylglycerol (PG). Last, cardiolipin synthase catalyzes the synthesis of cardiolipin by transferring a phosphatidyl group from a second CDP-diacylglycerol to PG. It requires a divalent metal cation cofactor.

Reactions among these elements
1. Dihydroxyacetone phosphate + NADH => Glycerol 3-phosphate + NAD; catalyst: Glycerol-3-phosphate dehydrogenase [NAD(+)], cytoplasmic (GPD1)

Proteins
Glycerol-3-phosphate dehydrogenase [NAD(+)], cytoplasmic (GPD1, P21695); 1-Acyl-sn-glycerol-3-phosphate acyltransferase epsilon (AGPAT5, Q9NUQ2); Phosphatidate cytidylyltransferase 2 (CDS2, O95674); CDP-diacylglycerol--glycerol-3-phosphate 3-phosphatidyltransferase, mitochondrial (PGS1, Q32NB8); Phosphatidylglycerophosphatase and protein-tyrosine phosphatase 1 (PTPMT1, Q8WUK0); Cardiolipin synthase (CRLS1, Q9UJA2); Glycerol-3-phosphate acyltransferase

Genes in the diagram
GPAM

Metabolites
CDP-DG(i-17:0/i-18:0); Coenzyme A; Cytidine monophosphate; Cytidine triphosphate; Dihydroxyacetone phosphate; Glycerol 3-phosphate; Hydrogen Ion; Isoheptadecanoyl-CoA; NAD; NADH; PG(16:0/16:0); Phosphate; Pyrophosphate; Undecanoyl-CoA; Water

References
PMID 16678169, PMID 21173190, PMID 22409430, PMID 18238778, PMID 24549054, PMID 7772607, PMID 14702039, PMID 17974005